Oxidative Phosphorylation in an organism or community that the file does not name
Subsystem of JX_bin_13_pep (JianfengLiu1/Biohydrogen_GEMs_iMeta), a genome-scale metabolic model of an organism or community that the file does not name. It holds 7 reactions and 5 genes.
The model file names no subsystems; reactions are grouped by the subsystem or pathway that their identifiers have in BiGG, VMH, KEGG or MetaCyc, so a group may be only a fragment of its pathway.

1. ATP synthase (four protons for one ATP) (periplasm), EC 3.6.3.14
   ADP [cytosol] + 4 H+ [periplasm] + Phosphate [cytosol] ⇌ ATP [cytosol] + H2O [cytosol] + 3 H+ [cytosol]
   Genes: JX_bin_13_GM000661

2. Calcium transport via ABC system, EC 3.6.3.8
   ATP [cytosol] + Calcium [extracellular space] + H2O [cytosol] → ADP [cytosol] + Calcium [cytosol] + H+ [cytosol] + Phosphate [cytosol]
   Genes: JX_bin_13_GM000065

3. Nitrate reductase (Menaquinol-8)
   2 H+ [cytosol] + Menaquinol 8 [cytosol] + Nitrate [cytosol] → H2O [cytosol] + 2 H+ [extracellular space] + Menaquinone 8 [cytosol] + Nitrite [cytosol]

4. Nitrite Reductase (NADH), EC 1.7.1.15, 1.7.1.4
   5 H+ + 3 NADH + Nitrite → 2 H2O + 3 NAD+ + Ammonium  (cytosol)

5. Polyphosphate kinase
   ATP + Phosphate → ADP + Diphosphate  (cytosol)
   Genes: JX_bin_13_GM000451 or JX_bin_13_GM000894

6. Polyphosphate kinase
   ATP + Diphosphate → ADP + Inorganic triphosphate  (cytosol)
   Genes: JX_bin_13_GM000451 or JX_bin_13_GM000894

7. Thioredoxin reductase (NADPH), EC 1.6.4.5, 1.8.1.9
   H+ + NADPH + Oxidized thioredoxin → NADP+ + Reduced thioredoxin  (cytosol)
   Genes: JX_bin_13_GM000018